Cofactor and Prosthetic Group Biosynthesis in Limosilactobacillus reuteri
Subsystem of Lreu_draft_3_refined (Lactobacillus_reuteri_MM41A_GEM), a genome-scale metabolic model of Limosilactobacillus reuteri. It holds 98 reactions and 100 genes.
The model file names no subsystems; reactions are grouped by the subsystem or pathway that their identifiers have in BiGG, VMH, KEGG or MetaCyc, so a group may be only a fragment of its pathway.

reaction | equation | compartment | EC | gene rule | PMID
5'-deoxyadenosine nuclosidase | 5'-Deoxyadenosine + H2O -> 5'-deoxyribose + Adenine | cytosol | - | MBLCLPDI_00684 | -
Adenosyl cobinamide kinase | Adenosyl cobinamide + ATP -> Adenosyl cobinamide phosphate + ADP + H+ | cytosol | 2.7.1.156 | MBLCLPDI_01855 | -
Adenosyl cobinamide phosphate guanyltransferase | Adenosyl cobinamide phosphate + GTP + H+ -> Adenosine-GDP-cobinamide + Diphosphate | cytosol | 2.7.7.62 | MBLCLPDI_01855 | -
D-alanine transaminase | D-Alanine + Pyridoxal 5'-phosphate -> Pyridoxamine 5'-phosphate + Pyruvate | cytosol | - | MBLCLPDI_00504 or b0870_missing | -
1-deoxy-D-xylulose 5-phosphate synthase | Glyceraldehyde 3-phosphate + H+ + Pyruvate -> CO2 + 1-deoxy-D-xylulose 5-phosphate | cytosol | 2.2.1.7 | MBLCLPDI_01045 | -
Thiazole phosphate synthesis | ATP + Dehydroglycine + 1-deoxy-D-xylulose 5-phosphate + H+ + IscS with bound sulfur + NADPH -> 4-Methyl-5-(2-phosphoethyl)-thiazole + AMP + CO2 + 2 H2O + IscS sulfur acceptor protein + NADP+ + Diphosphate | cytosol | - | MBLCLPDI_01104 and b3990_missing and MBLCLPDI_00553 and MBLCLPDI_00685 and b4407_missing | -
Thiamine-phosphate diphosphorylase | 2-Methyl-4-amino-5-hydroxymethylpyrimidine diphosphate + 4-Methyl-5-(2-phosphoethyl)-thiazole + H+ -> Diphosphate + Thiamin monophosphate | cytosol | 2.5.1.3 | MBLCLPDI_01140 | -
ISC Cysteine desulfuration | L-Cysteine + IscS sulfur acceptor protein -> L-Alanine + IscS with bound sulfur | cytosol | - | MBLCLPDI_00685 | -
Alanine transaminase | L-Alanine + Pyridoxal 5'-phosphate -> Pyridoxamine 5'-phosphate + Pyruvate | cytosol | - | b0870_missing or MBLCLPDI_00504 | -
ISC [2Fe-2S] regeneration | [2Fe-1S] desulfurated iron-sulfur cluster + IscS with bound sulfur + IscU scaffold protein -> 4 H+ + IscS sulfur acceptor protein + IscU with bound [2Fe-2S] cluster | cytosol | - | b2529_missing and MBLCLPDI_00685 | -
ISC [2Fe-2S] Synthesis II | FADH2 + 2 Fe2+ + 2 IscS with bound sulfur + IscU with bound [2Fe-2S] cluster -> FAD + 6 H+ + 2 IscS sulfur acceptor protein + IscU with two bound [2Fe-2S] clusters | cytosol | - | MBLCLPDI_00685 and b2529_missing | -
ISC [2Fe-2S] Synthesis | FADH2 + 2 Fe2+ + 2 IscS with bound sulfur + IscU scaffold protein -> FAD + 6 H+ + 2 IscS sulfur acceptor protein + IscU with bound [2Fe-2S] cluster | cytosol | - | MBLCLPDI_00685 and b2529_missing | -
MoaD sulfuration (nadh, assumed) | IscS with bound sulfur + MoaD Protein with bound AMP + NADH -> AMP + IscS sulfur acceptor protein + MoaD Protein with thiocarboxylate + NAD+ | cytosol | - | b0784_missing and MBLCLPDI_00685 | -
S-adenosylmethione:2-demthylmenaquinole methyltransferase (menaquinone 8) | 2-Demethylmenaquinol 8 + S-Adenosyl-L-methionine -> S-Adenosyl-L-homocysteine + H+ + Menaquinol 8 | cytosol | 2.1.1.163 | MBLCLPDI_01207 | -
S-adenosylmethione:2-demethylmenaquinone methyltransferase | 2-Demethylmenaquinone 8 + S-Adenosyl-L-methionine -> S-Adenosyl-L-homocysteine + H+ + Menaquinone 8 | cytosol | - | MBLCLPDI_01207 | -
4-(cytidine 5'-diphospho)-2-C-methyl-D-erythritol kinase | 4-(cytidine 5'-diphospho)-2-C-methyl-D-erythritol + ATP -> 2-phospho-4-(cytidine 5'-diphospho)-2-C-methyl-D-erythritol + ADP + H+ | cytosol | 2.7.1.148 | MBLCLPDI_00233 | -
3,4-Dihydroxy-2-butanone-4-phosphate synthase | D-Ribulose 5-phosphate -> 3,4-dihydroxy-2-butanone 4-phosphate + Formate + H+ | cytosol | 4.1.99.12 | MBLCLPDI_00966 | -
Riboflavin synthase | 4-(1-D-Ribitylamino)-5-aminouracil + 3,4-dihydroxy-2-butanone 4-phosphate -> 6,7-Dimethyl-8-(1-D-ribityl)lumazine + 2 H2O + Phosphate | cytosol | 2.5.1.78, 2.5.1.9 | MBLCLPDI_00965 or MBLCLPDI_00967 | -
Riboflavin synthase | 2 6,7-Dimethyl-8-(1-D-ribityl)lumazine -> 4-(1-D-Ribitylamino)-5-aminouracil + Riboflavin | cytosol | 2.5.1.9 | MBLCLPDI_00967 or MBLCLPDI_00965 | -
flavin reductase | H+ + NADPH + Riboflavin -> NADP+ + Reduced riboflavin | cytosol | 1.5.1.30, 1.5.1.41 | MBLCLPDI_01718 | -
Riboflavin kinase | ATP + Riboflavin -> ADP + FMN + H+ | cytosol | 2.7.1.26 | lp_0850_missing or MBLCLPDI_00787 | -
FMN adenylyltransferase | ATP + FMN + H+ -> FAD + Diphosphate | cytosol | 2.7.7.2 | MBLCLPDI_00787 or lp_0850_missing | -
2-dehydropantoate 2-reductase | 2-Dehydropantoate + H+ + NADPH <-> NADP+ + (R)-Pantoate | cytosol | 1.1.1.169 | (MBLCLPDI_02031 or (LLMG_RS06475_missing or MBLCLPDI_02031)) or (lp_2532_missing or MBLCLPDI_02031) | -
1-Deoxy-D-xylulose kinase | ATP + 1-deoxy-D-xylulose -> ADP + 1-deoxy-D-xylulose 5-phosphate + H+ | cytosol | 2.7.1.- | MBLCLPDI_00882 | -
Erythrose 4-phosphate dehydrogenase | D-Erythrose 4-phosphate + H2O + NAD+ <-> 4-Phospho-D-erythronate + 2 H+ + NADH | cytosol | 1.2.1.72 | b2927_missing or MBLCLPDI_00426 | -
Formaldehyde dehydrogenase | Hydroxymethylglutathione + NAD+ <-> S-Formylglutathione + H+ + NADH | cytosol | 1.1.1.-, 1.1.1.284 | MBLCLPDI_01735 | -
Ferrochelatase | Fe2+ + Protoporphyrin -> 2 H+ + Protoheme | cytosol | 4.99.1.1 | b2431_missing or MBLCLPDI_01712 or b1019_missing | -
GDP diphosphokinase | ATP + GDP -> AMP + H+ + Guanosine 3',5'-bis(diphosphate) | cytosol | 2.7.6.5 | b2784_missing or MBLCLPDI_00809 | -
Guanosine-3',5'-bis(diphosphate) 3'-diphosphatase | H2O + Guanosine 3',5'-bis(diphosphate) -> GDP + Diphosphate | cytosol | 3.1.7.2 | MBLCLPDI_00809 | -
gamma-glutamylcysteine synthetase | ATP [cytosol] + L-Cysteine [cytosol] + L-Glutamate [cytosol] -> ADP [cytosol] + gamma-L-Glutamyl-L-cysteine [default] + H+ [cytosol] + Phosphate [cytosol] | several | 6.3.2.2 | MBLCLPDI_00066 or lp_2324_missing | -
glutathione synthase | ATP [cytosol] + gamma-L-Glutamyl-L-cysteine [default] + Glycine [cytosol] -> ADP [cytosol] + Reduced glutathione [cytosol] + H+ [cytosol] + Phosphate [cytosol] | several | 6.3.2.3 | MBLCLPDI_00066 | -
Glutathione oxidoreductase | Oxidized glutathione + H+ + NADPH -> 2 Reduced glutathione + NADP+ | cytosol | 1.8.1.7 | lp_0369_missing or MBLCLPDI_01561 or lp_1253_missing or lp_1822_missing | - Closed in the default model.
GTP cyclohydrolase I | GTP + H2O -> 2-Amino-4-hydroxy-6-(erythro-1,2,3-trihydroxypropyl)dihydropteridine triphosphate + Formate + H+ | cytosol | 3.5.4.16 | MBLCLPDI_01414 | -
Dihydroneopterin triphosphate pyrophosphatase | 2-Amino-4-hydroxy-6-(erythro-1,2,3-trihydroxypropyl)dihydropteridine triphosphate [cytosol] + H2O [cytosol] -> Dihydroneopterin monophosphate [default] + Diphosphate [cytosol] | several | 3.6.1.67 | MBLCLPDI_01412 | -
GTP cyclohydrolase II (25drapp) | GTP + 3 H2O -> 2,5-Diamino-6-(ribosylamino)-4-(3H)-pyrimidinone 5'-phosphate + Formate + 2 H+ + Diphosphate | cytosol | 3.5.4.25 | MBLCLPDI_00966 | -
Diaminohydroxyphosphoribosylaminopryrimidine deaminase (25drapp) | 2,5-Diamino-6-(ribosylamino)-4-(3H)-pyrimidinone 5'-phosphate + H2O + H+ -> 5-Amino-6-(5'-phosphoribosylamino)uracil + Ammonium | cytosol | 3.5.4.26 | MBLCLPDI_00964 | -
5-amino-6-(5-phosphoribosylamino)uracil reductase | 5-Amino-6-(5'-phosphoribosylamino)uracil + H+ + NADPH -> 5-Amino-6-(5'-phosphoribitylamino)uracil + NADP+ | cytosol | 1.1.1.193 | MBLCLPDI_00964 | -
Pyrimidine phosphatase | 5-Amino-6-(5'-phosphoribitylamino)uracil + H2O -> 4-(1-D-Ribitylamino)-5-aminouracil + Phosphate | cytosol | 3.1.3.-, 3.1.3.104 | MBLCLPDI_01058 or b3812_missing | -
GTP diphosphokinase | ATP + GTP -> AMP + Guanosine 3'-diphosphate 5'-triphosphate + H+ | cytosol | 2.7.6.5 | lp_0293_missing or MBLCLPDI_00648 or MBLCLPDI_00809 | -
Guanosine 3'-diphosphate 5'-triphosphate 3'-diphosphatase | Guanosine 3'-diphosphate 5'-triphosphate + H2O -> GTP + Diphosphate | cytosol | 3.1.7.2 | MBLCLPDI_00809 | -
Hydroxyethylthiazole kinase | 4-Methyl-5-(2-hydroxyethyl)-thiazole + ATP -> 4-Methyl-5-(2-phosphoethyl)-thiazole + ADP + H+ | cytosol | 2.7.1.50 | MBLCLPDI_01138 | -
Hydroxymethylpyrimidine kinase (ATP) | 4-Amino-5-hydroxymethyl-2-methylpyrimidine + ATP -> 4-Amino-2-methyl-5-phosphomethylpyrimidine + ADP + H+ | cytosol | 2.7.1.49 | (LLMG_RS02355_missing or MBLCLPDI_01139) or (MBLCLPDI_01139 or b2418_missing) | -
Phosphomethylpyrimidine kinase | 4-Amino-2-methyl-5-phosphomethylpyrimidine + ATP -> 2-Methyl-4-amino-5-hydroxymethylpyrimidine diphosphate + ADP | cytosol | 2.7.4.7 | LLMG_RS02355_missing or MBLCLPDI_01139 | -
6-hydroxymethyl-dihydropterin pyrophosphokinase | 6-hydroxymethyl dihydropterin + ATP -> 6-hydroxymethyl-dihydropterin pyrophosphate + AMP + H+ | cytosol | 2.7.6.3 | MBLCLPDI_01415 | -
Dihydropteroate synthase | 4-Aminobenzoate + 6-hydroxymethyl-dihydropterin pyrophosphate -> Dihydropteroate + Diphosphate | cytosol | 2.5.1.15 | MBLCLPDI_01411 | -
Dihydrofolate synthase | ATP + Dihydropteroate + L-Glutamate -> ADP + 7,8-Dihydrofolate + H+ + Phosphate | cytosol | 6.3.2.12, 6.3.2.17 | MBLCLPDI_00560 or MBLCLPDI_01413 | -
dihydrofolate reductase | 7,8-Dihydrofolate + H+ + NADPH <-> NADP+ + 5,6,7,8-Tetrahydrofolate | cytosol | 1.5.1.3 | MBLCLPDI_00858 | -
Isopentenyl-diphosphate D-isomerase | Isopentenyl diphosphate <-> Dimethylallyl diphosphate | cytosol | 5.3.3.2 | MBLCLPDI_00999 | -
Dimethylallyltranstransferase | Dimethylallyl diphosphate + Isopentenyl diphosphate -> Geranyl diphosphate + Diphosphate | cytosol | 2.5.1.1 | MBLCLPDI_01313 | -
Geranyltranstransferase | Geranyl diphosphate + Isopentenyl diphosphate -> Farnesyl diphosphate + Diphosphate | cytosol | 2.5.1.10 | MBLCLPDI_01313 | -
Octaprenyl pyrophosphate synthase | Farnesyl diphosphate + 5 Isopentenyl diphosphate -> All-trans-Octaprenyl diphosphate + 5 Diphosphate | cytosol | 2.5.1.90 | MBLCLPDI_01211 | -
Undecaprenyl diphosphate synthase | Farnesyl diphosphate + 8 Isopentenyl diphosphate -> 8 Diphosphate + Undecaprenyl diphosphate | cytosol | 2.5.1.-, 2.5.1.31 | (LLMG_RS05635_missing and MBLCLPDI_00775) or (MBLCLPDI_01211 and lp_1134_missing and MBLCLPDI_00775) | -
Lipoate-ATP adenylate transferase | ATP + Lipoate -> Lipoyl-AMP + Diphosphate | cytosol | 2.7.7.63, 6.3.1.20 | MBLCLPDI_01833 | -
Lipoyl-adenylate protein ligase | Lipoyl-AMP -> AMP + Lipoate (protein bound) | cytosol | - | MBLCLPDI_01833 | -
Molybdenum cofactor synthase | 2 H+ + Molybdate + Adenylated molybdopterin -> AMP + Copper + H2O + Molybdenum cofactor | cytosol | - | MBLCLPDI_01106 | -
Bis-molybdenum cofactor synthase | Molybdenum cofactor + Adenylated molybdopterin -> AMP + Bis-molybdenum cofactor + Copper | cytosol | - | MBLCLPDI_01106 | -
molybdopterin synthase | 2 MPT synthase sulfurylated small subunit MoaD SH [default] + Precursor Z in molybdenum cofactor biosynthesis [default] + H2O [cytosol] -> 2 MPT synthase small subunit MoaD [default] + 3 H+ [cytosol] + molybdopterin [default] | several | - | lp_1479_missing and MBLCLPDI_01117 | -
NAD diphosphatase | H2O + NAD+ -> AMP + 2 H+ + NMN | cytosol | 3.6.1.22, 3.6.1.9 | b3996_missing or MBLCLPDI_01596 | -
Nicotinamide-nucleotide adenylyltransferase | ATP + H+ + NMN -> NAD+ + Diphosphate | cytosol | 2.7.7.1, 2.7.7.18 | (LLMG_RS01240_missing or MBLCLPDI_01370) or (b4390_missing or MBLCLPDI_01370) | -
NAD kinase | ATP + NAD+ -> ADP + H+ + NADP+ | cytosol | 2.7.1.23 | MBLCLPDI_00649 | -
NAD synthase (nh3) | ATP + Deamino-NAD+ + Ammonium -> AMP + H+ + NAD+ + Diphosphate | cytosol | 6.3.1.5, 6.3.5.1 | MBLCLPDI_00311 | -
nicotinamidase reversible | H2O [cytosol] + Nicotinamide [default] <-> Nicotinate [cytosol] + Ammonium [cytosol] | several | 3.5.1.19 | MBLCLPDI_00169 | -
Nicotinate-nucleotide dimethylbenzimidazole phosphoribosyltransferase | 5,6-Dimethylbenzimidazole + Nicotinate D-ribonucleotide -> N1-(5-Phospho-alpha-D-ribosyl)-5,6-dimethylbenzimidazole + H+ + Nicotinate | cytosol | 2.4.2.21 | MBLCLPDI_01851 | -
Octanoate non-lipoylated apo domain ligase | ATP + H+ + Octanoate (n-C8:0) -> AMP + Octanoate (protein bound) + Diphosphate | cytosol | - | MBLCLPDI_01833 | -
3-Oxo-glutaryl-[ACP] methyl ester synthase | H+ + Malonyl-[acyl-carrier protein] + Malonyl-CoA methyl ester -> CO2 + CoA + 3-Oxo-glutaryl-[acyl-carrier protein] methyl ester | cytosol | - | MBLCLPDI_01087 | -
3-Oxo-glutaryl-[ACP] methyl ester reductase | H+ + NADPH + 3-Oxo-glutaryl-[acyl-carrier protein] methyl ester -> 3-Hydroxyglutaryl-[acyl-carrier protein] methyl ester + NADP+ | cytosol | - | MBLCLPDI_01084 | -
3-Oxo-glutaryl-[ACP] methyl ester dehydratase | 3-Hydroxyglutaryl-[acyl-carrier protein] methyl ester -> Enoylglutaryl-[acyl-carrier protein] methyl ester + H2O | cytosol | 4.2.1.59 | MBLCLPDI_01081 | -
Enoylglutaryl-[ACP] methyl ester reductase | Enoylglutaryl-[acyl-carrier protein] methyl ester + H+ + NADPH -> Glutaryl-[acyl-carrier protein] methyl ester + NADP+ | cytosol | 1.3.1.10 | MBLCLPDI_01077 | -
2-Octaprenyl-6-methoxy-benzoquinol methylase | 2-Octaprenyl-6-methoxy-1,4-benzoquinol + S-Adenosyl-L-methionine -> 2-Octaprenyl-3-methyl-6-methoxy- 1,4-benzoquinol + S-Adenosyl-L-homocysteine + H+ | cytosol | 2.1.1.201 | MBLCLPDI_01207 | -
3-Oxo-pimeloyl-[ACP] methyl ester reductase | H+ + NADPH + 3-Oxo-pimeloyl-[acyl-carrier protein] methyl ester -> 3-Hydroxypimeloyl-[acyl-carrier protein] methyl ester + NADP+ | cytosol | - | MBLCLPDI_01084 | -
3-Oxo-pimeloyl-[ACP] methyl ester dehydratase | 3-Hydroxypimeloyl-[acyl-carrier protein] methyl ester -> Enoylpimeloyl-[acyl-carrier protein] methyl ester + H2O | cytosol | 4.2.1.59 | MBLCLPDI_01081 | -
Enoylpimeloyl-[ACP] methyl ester reductase | Enoylpimeloyl-[acyl-carrier protein] methyl ester + H+ + NADPH -> NADP+ + Pimeloyl-[acyl-carrier protein] methyl ester | cytosol | 1.3.1.10 | MBLCLPDI_01077 | -
Pantothenate kinase | ATP + (R)-Pantothenate -> D-4'-Phosphopantothenate + ADP + H+ | cytosol | 2.7.1.33 | MBLCLPDI_01775 | -
Phosphopantothenate-cysteine ligase | D-4'-Phosphopantothenate + CTP + L-Cysteine -> N-((R)-4-Phosphopantothenoyl)-L-cysteine + CMP + H+ + Diphosphate | cytosol | 6.3.2.5 | MBLCLPDI_01306 | -
Phosphopantothenoylcysteine decarboxylase | N-((R)-4-Phosphopantothenoyl)-L-cysteine + H+ -> CO2 + Pantetheine 4'-phosphate | cytosol | 4.1.1.36 | MBLCLPDI_01306 | -
Pantetheine-phosphate adenylyltransferase | ATP + H+ + Pantetheine 4'-phosphate <-> Dephospho-CoA + Diphosphate | cytosol | 2.7.7.3 | MBLCLPDI_00723 | -
Dephospho-CoA kinase | ATP + Dephospho-CoA -> ADP + CoA + H+ | cytosol | 2.7.1.24 | MBLCLPDI_01380 | -
Pyridoxal 5-phosphate phosphatase | H2O + Pyridoxal 5'-phosphate -> Phosphate + Pyridoxal | cytosol | 3.1.3.74 | b0766_missing or b0446_missing or b3826_missing or MBLCLPDI_00614 | -
O-succinylbenzoate-CoA ligase | ATP + CoA + O-Succinylbenzoate -> AMP + Diphosphate + O-Succinylbenzoyl-CoA | cytosol | 6.2.1.26 | MBLCLPDI_00974 | -
1,4-dihydroxy-2-napthoyl-CoA synthase | H+ + O-Succinylbenzoyl-CoA -> 1,4-dihydroxy-2-napthoyl-CoA + H2O | cytosol | - | MBLCLPDI_00973 | -
Naphthoate synthase | O-Succinylbenzoyl-CoA -> CoA + 1,4-Dihydroxy-2-naphthoate | cytosol | 4.1.3.36 | MBLCLPDI_00973 | -
Uroporphyrinogen methyltransferase | 2 S-Adenosyl-L-methionine + Uroporphyrinogen III -> 2 S-Adenosyl-L-homocysteine + Dihydrosirohydrochlorin + H+ | cytosol | 2.1.1.107 | MBLCLPDI_01868 | -
Sirohydrochlorin dehydrogenase (NAD) | Dihydrosirohydrochlorin + NAD+ -> H+ + NADH + Sirohydrochlorin | cytosol | 1.3.1.76 | MBLCLPDI_01868 | -
Sirohydrochlorin ferrochelatase | Fe2+ + Sirohydrochlorin -> 3 H+ + Siroheme | cytosol | 4.99.1.4 | MBLCLPDI_01868 | -
Tungsten pterin cofactor synthase | 2 H+ + Adenylated molybdopterin + Tungstate -> AMP + Copper + H2O + Tungsten binding cofactor | cytosol | - | MBLCLPDI_01106 | -
Tungsten bispterin cofactor synthase | Adenylated molybdopterin + Tungsten binding cofactor -> AMP + Tungsten bispterin cofactor + Copper | cytosol | - | MBLCLPDI_01106 | -
Glutamate-1-semialdehyde aminotransferase | L-Glutamate 1-semialdehyde <-> 5-Amino-4-oxopentanoate | cytosol | 5.4.3.8 | MBLCLPDI_01856 | -
Porphobilinogen synthase | 2 5-Amino-4-oxopentanoate -> 2 H2O + H+ + Porphobilinogen | cytosol | 4.2.1.24 | MBLCLPDI_01857 | -
Hydroxymethylbilane synthase | H2O + 4 Porphobilinogen -> Hydroxymethylbilane + 4 Ammonium | cytosol | 2.5.1.61, 4.3.1.8 | MBLCLPDI_01858 | -
Glutamyl-tRNA reductase | L-Glutamyl-tRNA(Glu) + H+ + NADPH -> L-Glutamate 1-semialdehyde + NADP+ + TRNA (Glu) | cytosol | 1.2.1.70 | MBLCLPDI_01859 | -
Glutamyl-tRNA synthetase | ATP + L-Glutamate + TRNA (Glu) -> AMP + L-Glutamyl-tRNA(Glu) + Diphosphate | cytosol | 6.1.1.-, 6.1.1.17, 6.1.1.24 | MBLCLPDI_01336 | -
SUF [2Fe-2S] regeneration | [2Fe-1S] desulfurated iron-sulfur cluster + ATP + H2O + SufBCD scaffold complex + SufSE with bound sulfur -> ADP + 5 H+ + Phosphate + SufBCD with bound [2Fe-2S] cluster + SufSE sulfur acceptor complex | cytosol | - | b1681_missing and b1679_missing and MBLCLPDI_00979 and MBLCLPDI_00977 and MBLCLPDI_00981 | -
SUF [2Fe-2S] Synthesis II | ATP + FADH2 + 2 Fe2+ + H2O + SufBCD with bound [2Fe-2S] cluster + 2 SufSE with bound sulfur -> ADP + FAD + 7 H+ + Phosphate + SufBCD with two bound [2Fe-2S] clusters + 2 SufSE sulfur acceptor complex | cytosol | - | MBLCLPDI_00977 and MBLCLPDI_00981 and MBLCLPDI_00979 and b1681_missing and b1679_missing | -
SUF [4Fe-4S] Reduction | FADH2 + 2 H+ + SufBCD with two bound [2Fe-2S] clusters -> FAD + SufBCD with bound [4Fe-4S] cluster | cytosol | - | b1681_missing and MBLCLPDI_00977 and MBLCLPDI_00981 | -
SUF [4Fe-4S] Transfer | 4 H+ + SufBCD with bound [4Fe-4S] cluster -> [4Fe-4S] iron-sulfur cluster + SufBCD scaffold complex | cytosol | - | b1684_missing and MBLCLPDI_00977 and b1681_missing and MBLCLPDI_00981 | -
SUF [2Fe-2S] Synthesis | ATP + FADH2 + 2 Fe2+ + H2O + SufBCD scaffold complex + 2 SufSE with bound sulfur -> ADP + FAD + 7 H+ + Phosphate + SufBCD with bound [2Fe-2S] cluster + 2 SufSE sulfur acceptor complex | cytosol | - | MBLCLPDI_00977 and MBLCLPDI_00981 and MBLCLPDI_00979 and b1681_missing and b1679_missing | -
SUF [2Fe-2S] Transfer | 4 H+ + SufBCD with bound [2Fe-2S] cluster -> [2Fe-2S] iron-sulfur cluster + SufBCD scaffold complex | cytosol | - | b1684_missing and MBLCLPDI_00977 and b1681_missing and MBLCLPDI_00981 | -
SUF Cysteine desulfuration | L-Cysteine + SufSE sulfur acceptor complex -> L-Alanine + SufSE with bound sulfur | cytosol | - | MBLCLPDI_00979 and b1679_missing | -

Genes: MBLCLPDI_00684, MBLCLPDI_01855, MBLCLPDI_00504, b0870_missing, MBLCLPDI_01207, MBLCLPDI_00964, MBLCLPDI_01106, MBLCLPDI_00233, MBLCLPDI_00966, MBLCLPDI_00858, MBLCLPDI_00560, MBLCLPDI_01413, MBLCLPDI_00973, MBLCLPDI_01411, MBLCLPDI_01313, MBLCLPDI_01412, MBLCLPDI_01380, MBLCLPDI_02031, LLMG_RS06475_missing, lp_2532_missing, MBLCLPDI_01045, MBLCLPDI_00882, b2927_missing, MBLCLPDI_00426, MBLCLPDI_01077, MBLCLPDI_01735, b2431_missing, MBLCLPDI_01712, b1019_missing, MBLCLPDI_01718, MBLCLPDI_00787, lp_0850_missing, MBLCLPDI_01856, b2784_missing, MBLCLPDI_00809, MBLCLPDI_00066, lp_2324_missing, MBLCLPDI_01859, MBLCLPDI_01336, lp_0369_missing, MBLCLPDI_01561, lp_1253_missing, lp_1822_missing, MBLCLPDI_01414, lp_0293_missing, MBLCLPDI_00648, MBLCLPDI_01138, MBLCLPDI_01858, LLMG_RS02355_missing, MBLCLPDI_01139, b2418_missing, MBLCLPDI_01415, b2529_missing, MBLCLPDI_00685, MBLCLPDI_00999, MBLCLPDI_01833, b0784_missing, lp_1479_missing, MBLCLPDI_01117, b3996_missing, MBLCLPDI_01596, MBLCLPDI_00649, MBLCLPDI_00311, LLMG_RS01240_missing, MBLCLPDI_01370, b4390_missing, MBLCLPDI_00169, MBLCLPDI_01851, MBLCLPDI_01211, MBLCLPDI_01081, MBLCLPDI_01084, MBLCLPDI_01087, MBLCLPDI_01058, b3812_missing, MBLCLPDI_01775, MBLCLPDI_01857, MBLCLPDI_01306, MBLCLPDI_00723, b0766_missing, b0446_missing, b3826_missing, MBLCLPDI_00614, MBLCLPDI_00965, MBLCLPDI_00967, b1681_missing, b1679_missing, MBLCLPDI_00979, MBLCLPDI_00977, MBLCLPDI_00981, b1684_missing, MBLCLPDI_01868, MBLCLPDI_00974, MBLCLPDI_01104, b3990_missing, MBLCLPDI_00553, b4407_missing, MBLCLPDI_01140, LLMG_RS05635_missing, MBLCLPDI_00775, lp_1134_missing